Cardiolipin Biosynthesis CL(14:1(9Z)/14:1(9Z)/18:0/18:0) (SMP0097032, PW098055)

Organism: Drosophila melanogaster
Category: Metabolite Pathway / Metabolic

Summary:
Cardiolipin (CL) is an important component of the inner mitochondrial membrane where it constitutes about 20% of the total lipid composition. It is essential for the optimal function of numerous enzymes that are involved in mitochondrial energy metabolism (Wikipedia). Cardiolipin biosynthesis occurs mainly in the mitochondria, but there also exists an alternative synthesis route for CDP-diacylglycerol that takes place in the endoplasmic reticulum. This second route may supplement this pathway. All membrane-localized enzymes are coloured dark green in the image. First, dihydroxyacetone phosphate (or glycerone phosphate) from glycolysis is used by the cytosolic enzyme glycerol-3-phosphate dehydrogenase [NAD(+)] to synthesize sn-glycerol 3-phosphate. Second, the mitochondrial outer membrane enzyme glycerol-3-phosphate acyltransferase esterifies an acyl-group to the sn-1 position of sn-glycerol 3-phosphate to form 1-acyl-sn-glycerol 3-phosphate (lysophosphatidic acid or LPA). Third, the enzyme 1-acyl-sn-glycerol-3-phosphate acyltransferase converts LPA into phosphatidic acid (PA or 1,2-diacyl-sn-glycerol 3-phosphate) by esterifying an acyl-group to the sn-2 position of the glycerol backbone. PA is then transferred to the inner mitochondrial membrane to continue cardiolipin synthesis. Fourth, magnesium-dependent phosphatidate cytidylyltransferase catalyzes the conversion of PA into CDP-diacylglycerol. Fifth, CDP-diacylglycerol--glycerol-3-phosphate 3-phosphatidyltransferase synthesizes phosphatidylglycerophosphate (PGP). Sixth, phosphatidylglycerophosphatase and protein-tyrosine phosphatase dephosphorylates PGP to form phosphatidylglycerol (PG). Last, cardiolipin synthase catalyzes the synthesis of cardiolipin by transferring a phosphatidyl group from a second CDP-diacylglycerol to PG. It requires a divalent metal cation cofactor.

Proteins:
Phosphatidate cytidylyltransferase (CdsA-RA, B6IDT4); BcDNA.GH07066 (mino, Q9Y137); 1-acyl-sn-glycerol-3-phosphate acyltransferase (Agpat1, Q9VYJ4); Glycerol-3-phosphate dehydrogenase [NAD(+)], cytoplasmic (Gpdh, Q9VML0); CDP-diacylglycerol--glycerol-3-phosphate 3-phosphatidyltransferase (PL D, Q9VE36); Phosphatidylglycerophosphatase and protein-tyrosine phosphatase 1 (PTPMT1, Q9VCI6); Probable cardiolipin synthase (CMP-forming) (CLS, Q9VBN4)

Metabolites:
CDP-DG(14:1(9Z)/14:1(9Z)); CDP-DG(18:0/18:0); CL(14:1(9Z)/14:1(9Z)/18:0/18:0); Coenzyme A; Cytidine monophosphate; Cytidine triphosphate; Dihydroxyacetone phosphate; Glycerol 3-phosphate; Hydrogen Ion; LPA(14:1(9Z)/0:0); Myristoleoyl-CoA; NAD; NADH; PA(14:1(9Z)/14:1(9Z)); PG(14:1(9Z)/14:1(9Z)); PGP(14:1(9Z)/14:1(9Z)); Phosphate; Pyrophosphate; Water

Reactions:
1. NADH + Dihydroxyacetone phosphate + Hydrogen Ion => NAD + Glycerol 3-phosphate; enzyme: Glycerol-3-phosphate dehydrogenase [NAD(+)], cytoplasmic (Gpdh)
2. Myristoleoyl-CoA + Glycerol 3-phosphate => Coenzyme A + LPA(14:1(9Z)/0:0); enzyme: BcDNA.GH07066 (mino)
3. Myristoleoyl-CoA + LPA(14:1(9Z)/0:0) => Coenzyme A + PA(14:1(9Z)/14:1(9Z)); enzyme: 1-acyl-sn-glycerol-3-phosphate acyltransferase (Agpat1)
4. Transport: PA(14:1(9Z)/14:1(9Z)) [Mitochondrial Outer Membrane] => PA(14:1(9Z)/14:1(9Z)) [Mitochondrial Inner Membrane]
5. Cytidine triphosphate + PA(14:1(9Z)/14:1(9Z)) => CDP-DG(14:1(9Z)/14:1(9Z)) + Pyrophosphate; enzyme: Phosphatidate cytidylyltransferase (CdsA-RA); EC 2.7.7.41
6. CDP-DG(14:1(9Z)/14:1(9Z)) + Glycerol 3-phosphate => Cytidine monophosphate + PGP(14:1(9Z)/14:1(9Z)); enzyme: CDP-diacylglycerol--glycerol-3-phosphate 3-phosphatidyltransferase (PL D); EC 2.7.8.5
7. Water + PGP(14:1(9Z)/14:1(9Z)) => PG(14:1(9Z)/14:1(9Z)) + Phosphate; enzyme: Phosphatidylglycerophosphatase and protein-tyrosine phosphatase 1 (PTPMT1)
8. PG(14:1(9Z)/14:1(9Z)) + CDP-DG(18:0/18:0) => Cytidine monophosphate + CL(14:1(9Z)/14:1(9Z)/18:0/18:0); enzyme: Probable cardiolipin synthase (CMP-forming) (CLS)

Linked pathways:
Glycolysis via Dihydroxyacetone phosphate

References:
PMID 21676256, PMID 22409430, PMID 21985965, PMID 10731132, PMID 12537568, PMID 12537572